A KEGG organism pathway
Organism: Burkholderia pseudomallei NCTC 13179 (Prokaryotes > Bacteria > Betaproteobacteria > Burkholderia) (part 3 of 10)
The steps and any description are KEGG's general ones. This genome's genes are matched to them by orthology.

Reaction sequence 20:
1) GTP <=> Formamidopyrimidine nucleoside triphosphate. Reaction R00428 (BBK_4128, folE, BBK_5861, BBK_4193, folE2), as in step 1 of reaction sequence 3.
2) Formamidopyrimidine nucleoside triphosphate <=> 2,5-Diaminopyrimidine nucleoside triphosphate. Reaction R05046 (BBK_4128, folE, BBK_5861, BBK_4193, folE2), as in step 2 of reaction sequence 3.
3) 2,5-Diaminopyrimidine nucleoside triphosphate <=> 2,5-Diamino-6-(5'-triphosphoryl-3',4'-trihydroxy-2'-oxopentyl)-amino-4-oxopyrimidine. Reaction R05048 (BBK_4128, folE, BBK_5861, BBK_4193, folE2), as in step 3 of reaction sequence 3.
4) 2,5-Diamino-6-(5'-triphosphoryl-3',4'-trihydroxy-2'-oxopentyl)-amino-4-oxopyrimidine <=> 7,8-Dihydroneopterin 3'-triphosphate. Reaction R04639 (BBK_4128, folE, BBK_5861, BBK_4193, folE2), as in step 4 of reaction sequence 3.
5) 7,8-Dihydroneopterin 3'-triphosphate <=> 6-Carboxy-5,6,7,8-tetrahydropterin. 7,8-Dihydroneopterin 3'-triphosphate + H2O <=> 6-Carboxy-5,6,7,8-tetrahydropterin + Acetaldehyde + Triphosphate (R09959, EC 4.1.2.50). Catalysed by 6-pyruvoyltetrahydropterin/6-carboxytetrahydropterin synthase: queD (BBK_1292), BBK_4189.
6) 6-Carboxy-5,6,7,8-tetrahydropterin <=> 7-Carboxy-7-carbaguanine. 6-Carboxy-5,6,7,8-tetrahydropterin <=> 7-Carboxy-7-carbaguanine + Ammonia (R10002, EC 4.3.99.3). Catalysed by 7-carboxy-7-deazaguanine synthase: BBK_1293.
7) 7-Carboxy-7-carbaguanine <=> 7-Cyano-7-carbaguanine. 2 ATP + Ammonia + 7-Carboxy-7-carbaguanine <=> 2 AMP + 2 Diphosphate + 7-Cyano-7-carbaguanine (R09978, EC 6.3.4.20). Catalysed by 7-cyano-7-deazaguanine synthase: queC (BBK_1294).
8) 7-Cyano-7-carbaguanine <=> 7-Aminomethyl-7-carbaguanine. 7-Aminomethyl-7-carbaguanine + 2 NADP+ <=> 7-Cyano-7-carbaguanine + 2 NADPH + 2 H+ (R07605, EC 1.7.1.13). Catalysed by 7-cyano-7-deazaguanine reductase: queF (BBK_853).

Reaction sequence 21:
1) Phosphoenolpyruvate + D-Erythrose 4-phosphate <=> 2-Dehydro-3-deoxy-D-arabino-heptonate 7-phosphate. Phosphoenolpyruvate + D-Erythrose 4-phosphate + H2O <=> 2-Dehydro-3-deoxy-D-arabino-heptonate 7-phosphate + Orthophosphate (R01826, EC 2.5.1.54). Catalysed by 3-deoxy-7-phosphoheptulonate synthase: BBK_2091, BBK_5807.
2) 2-Dehydro-3-deoxy-D-arabino-heptonate 7-phosphate <=> 3-Dehydroquinate. 2-Dehydro-3-deoxy-D-arabino-heptonate 7-phosphate <=> 3-Dehydroquinate + Orthophosphate (R03083, EC 4.2.3.4). Catalysed by 3-dehydroquinate synthase: aroB (BBK_1707).
3) 3-Dehydroquinate <=> 3-Dehydroshikimate. 3-Dehydroquinate <=> 3-Dehydroshikimate + H2O (R03084, EC 4.2.1.10). Catalysed by 3-dehydroquinate dehydratase II: aroQ (BBK_1940), aroQ (BBK_5552).
4) 3-Dehydroshikimate <=> Shikimate. Shikimate + NADP+ <=> 3-Dehydroshikimate + NADPH + H+ (R02413, EC 1.1.1.25). Catalysed by shikimate dehydrogenase: aroE (BBK_1946).
5) Shikimate <=> Shikimate 3-phosphate. ATP + Shikimate <=> ADP + Shikimate 3-phosphate (R02412, EC 2.7.1.71). Catalysed by shikimate kinase: BBK_1706.
6) Shikimate 3-phosphate <=> 5-O-(1-Carboxyvinyl)-3-phosphoshikimate. Phosphoenolpyruvate + Shikimate 3-phosphate <=> Orthophosphate + 5-O-(1-Carboxyvinyl)-3-phosphoshikimate (R03460, EC 2.5.1.19). Catalysed by 3-phosphoshikimate 1-carboxyvinyltransferase: aroA (BBK_2429), BBK_801, aroA (BBK_802).
7) 5-O-(1-Carboxyvinyl)-3-phosphoshikimate <=> Chorismate. 5-O-(1-Carboxyvinyl)-3-phosphoshikimate <=> Chorismate + Orthophosphate (R01714, EC 4.2.3.5). Catalysed by chorismate synthase: aroC (BBK_7).

Reaction sequence 22:
1) Betaine <=> N,N-Dimethylglycine. Betaine + NADH + H+ + Oxygen <=> N,N-Dimethylglycine + NAD+ + Formaldehyde + H2O (R13016, EC 1.14.13.251). Catalysed by glycine betaine monooxygenase A: BBK_3937; glycine betaine monooxygenase B: BBK_3936.
2) N,N-Dimethylglycine <=> Sarcosine. N,N-Dimethylglycine + 2 Oxidized ferredoxin + H2O <=> Sarcosine + Formaldehyde + 2 Reduced ferredoxin + 2 H+ (R13028, EC 1.5.7.3). Catalysed by N,N-dimethylglycine/sarcosine dehydrogenase: BBK_3941; N,N-dimethylglycine/sarcosine dehydrogenase ferredoxin subunit: BBK_3940; N,N-dimethylglycine/sarcosine catabolism electron transfer flavoprotein subunit alpha: BBK_3939; N,N-dimethylglycine/sarcosine catabolism electron transfer flavoprotein subunit beta: BBK_3938.
3) Sarcosine <=> Glycine. Sarcosine + H2O + Oxygen <=> Glycine + Formaldehyde + Hydrogen peroxide (R00610, EC 1.5.3.1). Catalysed by sarcosine oxidase, subunit alpha: BBK_3976; sarcosine oxidase, subunit beta: soxB (BBK_3978); sarcosine oxidase, subunit delta: soxD (BBK_3977); sarcosine oxidase, subunit gamma: BBK_3975. Alternatively: Sarcosine + Tetrahydrofolate + Oxygen <=> Glycine + 5,10-Methylenetetrahydrofolate + Hydrogen peroxide (R12967, EC 1.5.3.24). Catalysed by sarcosine oxidase, subunit alpha: BBK_3976; sarcosine oxidase, subunit beta: soxB; sarcosine oxidase, subunit delta: soxD; sarcosine oxidase, subunit gamma: BBK_3975. Alternatively: Sarcosine + 2 Oxidized ferredoxin + H2O <=> Glycine + Formaldehyde + 2 Reduced ferredoxin + 2 H+ (R13029, EC 1.5.7.3). Catalysed by N,N-dimethylglycine/sarcosine dehydrogenase: BBK_3941; N,N-dimethylglycine/sarcosine dehydrogenase ferredoxin subunit: BBK_3940; N,N-dimethylglycine/sarcosine catabolism electron transfer flavoprotein subunit alpha: BBK_3939; N,N-dimethylglycine/sarcosine catabolism electron transfer flavoprotein subunit beta: BBK_3938.
4) Glycine <=> L-Serine. 5,10-Methylenetetrahydrofolate + Glycine + H2O <=> Tetrahydrofolate + L-Serine (R00945, EC 2.1.2.1). Catalysed by glycine hydroxymethyltransferase: BBK_2174, glyA2 (BBK_3944).
5) L-Serine <=> Pyruvate. L-Serine <=> Pyruvate + Ammonia (R00220, EC 4.3.1.17, 4.3.1.19). Catalysed by L-serine dehydratase: BBK_1499, BBK_3979; threonine dehydratase: psdht (BBK_2865), ilvA (BBK_5825), ilvA (BBK_852).

Reaction sequence 23:
1) D-Fructose 6-phosphate <=> D-Glucosamine 6-phosphate. L-Glutamine + D-Fructose 6-phosphate <=> L-Glutamate + D-Glucosamine 6-phosphate (R00768, EC 2.6.1.16). Catalysed by glutamine---fructose-6-phosphate transaminase (isomerizing): glmS (BBK_1152), glmS (BBK_211), glmS (BBK_4758), BBK_965.
2) D-Glucosamine 6-phosphate <=> alpha-D-Glucosamine 1-phosphate. alpha-D-Glucosamine 1-phosphate <=> D-Glucosamine 6-phosphate (R02060, EC 5.4.2.10). Catalysed by phosphoglucosamine mutase: glmM (BBK_161).
3) alpha-D-Glucosamine 1-phosphate <=> N-Acetyl-alpha-D-glucosamine 1-phosphate. Acetyl-CoA + alpha-D-Glucosamine 1-phosphate <=> CoA + N-Acetyl-alpha-D-glucosamine 1-phosphate (R05332, EC 2.3.1.157). Catalysed by bifunctional UDP-N-acetylglucosamine pyrophosphorylase / glucosamine-1-phosphate N-acetyltransferase: glmU (BBK_1151).
4) N-Acetyl-alpha-D-glucosamine 1-phosphate <=> UDP-N-acetyl-alpha-D-glucosamine. UTP + N-Acetyl-alpha-D-glucosamine 1-phosphate <=> Diphosphate + UDP-N-acetyl-alpha-D-glucosamine (R00416, EC 2.7.7.23). Catalysed by bifunctional UDP-N-acetylglucosamine pyrophosphorylase / glucosamine-1-phosphate N-acetyltransferase: glmU.
5) UDP-N-acetyl-alpha-D-glucosamine <=> UDP-N-acetyl-3-(1-carboxyvinyl)-D-glucosamine. Phosphoenolpyruvate + UDP-N-acetyl-alpha-D-glucosamine <=> UDP-N-acetyl-3-(1-carboxyvinyl)-D-glucosamine + Orthophosphate (R00660, EC 2.5.1.7). Catalysed by UDP-N-acetylglucosamine 1-carboxyvinyltransferase: murA (BBK_1734), BBK_6162.
6) UDP-N-acetyl-3-(1-carboxyvinyl)-D-glucosamine <=> UDP-N-acetylmuramate. UDP-N-acetylmuramate + NAD+ <=> UDP-N-acetyl-3-(1-carboxyvinyl)-D-glucosamine + NADH + H+ (R03191, EC 1.3.1.98). Catalysed by UDP-N-acetylmuramate dehydrogenase: murB (BBK_638). Alternatively: UDP-N-acetylmuramate + NADP+ <=> UDP-N-acetyl-3-(1-carboxyvinyl)-D-glucosamine + NADPH + H+ (R03192, EC 1.3.1.98). Catalysed by UDP-N-acetylmuramate dehydrogenase: murB.

Reaction sequence 24:
1) Chorismate <=> Anthranilate. Chorismate + Ammonia <=> Anthranilate + Pyruvate + H2O (R00985, EC 4.1.3.27). Catalysed by anthranilate synthase component I: trpE (BBK_1862); anthranilate synthase component II: BBK_1861. Alternatively: Chorismate + L-Glutamine <=> Anthranilate + Pyruvate + L-Glutamate (R00986, EC 4.1.3.27). Catalysed by anthranilate synthase component I: trpE; anthranilate synthase component II: BBK_1861.
2) Anthranilate <=> N-(5-Phospho-D-ribosyl)anthranilate. N-(5-Phospho-D-ribosyl)anthranilate + Diphosphate <=> Anthranilate + 5-Phospho-alpha-D-ribose 1-diphosphate (R01073, EC 2.4.2.18). Catalysed by anthranilate phosphoribosyltransferase: trpD (BBK_1860).
3) N-(5-Phospho-D-ribosyl)anthranilate <=> 1-(2-Carboxyphenylamino)-1-deoxy-D-ribulose 5-phosphate (R03509, EC 5.3.1.24). Catalysed by phosphoribosylanthranilate isomerase: BBK_4417.
4) 1-(2-Carboxyphenylamino)-1-deoxy-D-ribulose 5-phosphate <=> Indoleglycerol phosphate. 1-(2-Carboxyphenylamino)-1-deoxy-D-ribulose 5-phosphate <=> Indoleglycerol phosphate + CO2 + H2O (R03508, EC 4.1.1.48). Catalysed by indole-3-glycerol phosphate synthase: BBK_1859.
5) Indoleglycerol phosphate <=> L-Tryptophan. L-Serine + Indoleglycerol phosphate <=> L-Tryptophan + D-Glyceraldehyde 3-phosphate + H2O (R02722, EC 4.2.1.20). Catalysed by tryptophan synthase alpha chain: trpA (BBK_4414); tryptophan synthase beta chain: trpB (BBK_4416).

Reaction sequence 25:
1) L-Glutamate <=> N-Acetyl-L-glutamate. Acetyl-CoA + L-Glutamate <=> CoA + N-Acetyl-L-glutamate (R00259, EC 2.3.1.1). Catalysed by glutamate N-acetyltransferase / amino-acid N-acetyltransferase: argJ (BBK_1904); amino-acid N-acetyltransferase: argA (BBK_2632).
2) N-Acetyl-L-glutamate <=> N-Acetyl-L-glutamate 5-phosphate. ATP + N-Acetyl-L-glutamate <=> ADP + N-Acetyl-L-glutamate 5-phosphate (R02649, EC 2.7.2.8). Catalysed by acetylglutamate kinase: argB (BBK_1271).
3) N-Acetyl-L-glutamate 5-phosphate <=> N-Acetyl-L-glutamate 5-semialdehyde. N-Acetyl-L-glutamate 5-semialdehyde + Orthophosphate + NADP+ <=> N-Acetyl-L-glutamate 5-phosphate + NADPH + H+ (R03443, EC 1.2.1.38). Catalysed by N-acetyl-gamma-glutamyl-phosphate reductase: argC (BBK_1615).
4) N-Acetyl-L-glutamate 5-semialdehyde <=> N-Acetylornithine. N-Acetylornithine + 2-Oxoglutarate <=> N-Acetyl-L-glutamate 5-semialdehyde + L-Glutamate (R02283, EC 2.6.1.11). Catalysed by acetylornithine/N-succinyldiaminopimelate aminotransferase: argD.
5) N-Acetylornithine <=> L-Ornithine. N-Acetylornithine + H2O <=> Acetate + L-Ornithine (R00669, EC 3.5.1.16). Catalysed by acetylornithine deacetylase: argE (BBK_2866). Alternatively: N-Acetylornithine + L-Glutamate <=> L-Ornithine + N-Acetyl-L-glutamate (R02282, EC 2.3.1.35). Catalysed by glutamate N-acetyltransferase / amino-acid N-acetyltransferase: argJ.

Reaction sequence 26:
1) Acetyl-CoA + Oxaloacetate <=> Citrate. Reaction R00351 (gltA, BBK_616, BBK_5401), as in step 1 of reaction sequence 4.
2) Citrate <=> cis-Aconitate. Reaction R01325 (acnA), as in step 2 of reaction sequence 4.
3) cis-Aconitate <=> Isocitrate. Reaction R01900 (acnA), as in step 2 of reaction sequence 4.
4) Isocitrate <=> Glyoxylate. Isocitrate <=> Succinate + Glyoxylate (R00479, EC 4.1.3.1). Catalysed by isocitrate/methylisocitrate lyase: aceA.
5) Acetyl-CoA + Glyoxylate <=> (S)-Malate. (S)-Malate + CoA <=> Acetyl-CoA + H2O + Glyoxylate (R00472, EC 2.3.3.9). Catalysed by malate synthase: aceB (BBK_2772).
6) (S)-Malate <=> Oxaloacetate. Reaction R00342 (mdh), as in step 10 of reaction sequence 4.

Reaction sequence 27:
1) L-Aspartate <=> 4-Phospho-L-aspartate. Reaction R00480 (BBK_2719), as in step 1 of reaction sequence 10.
2) 4-Phospho-L-aspartate <=> L-Aspartate 4-semialdehyde. Reaction R02291 (asd), as in step 2 of reaction sequence 10.
3) L-Aspartate 4-semialdehyde <=> L-Homoserine. L-Homoserine + NAD+ <=> L-Aspartate 4-semialdehyde + NADH + H+ (R01773, EC 1.1.1.3). Catalysed by homoserine dehydrogenase: BBK_2974. Alternatively: L-Homoserine + NADP+ <=> L-Aspartate 4-semialdehyde + NADPH + H+ (R01775, EC 1.1.1.3). Catalysed by homoserine dehydrogenase: BBK_2974.
4) L-Homoserine <=> O-Phospho-L-homoserine. ATP + L-Homoserine <=> ADP + O-Phospho-L-homoserine (R01771, EC 2.7.1.39). Catalysed by homoserine kinase type II: thrB (BBK_4506).
5) O-Phospho-L-homoserine <=> L-Threonine. O-Phospho-L-homoserine + H2O <=> L-Threonine + Orthophosphate (R01466, EC 4.2.3.1). Catalysed by threonine synthase: thrC (BBK_2975).

Reaction sequence 28:
1) UDP <=> dUDP. Reaction R02018 (BBK_1929, BBK_5063, BBK_5685, BBK_1930), as in step 7 of reaction sequence 16.
2) dUDP <=> dUTP. Reaction R02331 (BBK_3007), as in step 8 of reaction sequence 16.
3) dUTP <=> dUMP. dUTP + H2O <=> dUMP + Diphosphate (R02100, EC 3.6.1.23). Catalysed by dUTP diphosphatase: dut (BBK_600).
4) dUMP <=> dTMP. dUMP + 5,10-Methylenetetrahydrofolate <=> Dihydrofolate + dTMP (R02101, EC 2.1.1.45). Catalysed by thymidylate synthase: thyA (BBK_2477), BBK_6005.
5) dTMP <=> dTDP. ATP + dTMP <=> ADP + dTDP (R02094, EC 2.7.4.9). Catalysed by dTMP kinase: tmk (BBK_2932).
6) dTDP <=> dTTP. ATP + dTDP <=> ADP + dTTP (R02093, EC 2.7.4.6). Catalysed by nucleoside-diphosphate kinase: BBK_3007.

Reaction sequence 29 (genes listed for only part of it):
1) AMP <=> IMP. Reaction R00181. No gene is listed for this step.
2) IMP <=> Inosine. IMP + H2O <=> Inosine + Orthophosphate (R01126, EC 3.1.3.5). Catalysed by 5'/3'-nucleotidase: surE (BBK_2999).
3) From the substrate of step 1: AMP <=> Adenosine. AMP + H2O <=> Adenosine + Orthophosphate (R00183, EC 3.1.3.5). Catalysed by 5'/3'-nucleotidase: surE.
4) Adenosine <=> Inosine. Adenosine + H2O <=> Inosine + Ammonia (R01560, EC 3.5.4.4). Catalysed by purine-nucleoside/S-methyl-5'-thioadenosine phosphorylase / adenosine deaminase: BBK_3030.
5) Inosine <=> Hypoxanthine. Inosine + Orthophosphate <=> Hypoxanthine + alpha-D-Ribose 1-phosphate (R01863, EC 2.4.2.1). Catalysed by purine-nucleoside/S-methyl-5'-thioadenosine phosphorylase / adenosine deaminase: BBK_3030.
6) Hypoxanthine <=> Xanthine. Hypoxanthine + NAD+ + H2O <=> Xanthine + NADH + H+ (R01768, EC 1.17.1.4). Catalysed by xanthine dehydrogenase small subunit: xdhA (BBK_2205); xanthine dehydrogenase large subunit: xdhB (BBK_2206).
7) Xanthine <=> Urate. Xanthine + NAD+ + H2O <=> Urate + NADH + H+ (R02103, EC 1.17.1.4). Catalysed by xanthine dehydrogenase small subunit: xdhA; xanthine dehydrogenase large subunit: xdhB.

Reaction sequence 30:
1) IMP <=> Xanthosine 5'-phosphate. IMP + NAD+ + H2O <=> Xanthosine 5'-phosphate + NADH + H+ (R01130, EC 1.1.1.205). Catalysed by IMP dehydrogenase: guaB (BBK_2834).
2) Xanthosine 5'-phosphate <=> GMP. ATP + Xanthosine 5'-phosphate + Ammonia <=> AMP + Diphosphate + GMP (R01230, EC 6.3.5.2). Catalysed by GMP synthase (glutamine-hydrolysing): BBK_1433, guaA (BBK_2836). Alternatively: ATP + Xanthosine 5'-phosphate + L-Glutamine + H2O <=> AMP + Diphosphate + GMP + L-Glutamate (R01231, EC 6.3.5.2). Catalysed by GMP synthase (glutamine-hydrolysing): BBK_1433, guaA.
3) GMP <=> GDP. ATP + GMP <=> ADP + GDP (R00332, EC 2.7.4.8). Catalysed by guanylate kinase: gmk (BBK_2373).
4) GDP <=> GTP. ATP + GDP <=> ADP + GTP (R00330, EC 2.7.4.6). Catalysed by nucleoside-diphosphate kinase: BBK_3007.

Reaction sequence 31:
1) UMP <=> UDP. ATP + UMP <=> ADP + UDP (R00158, EC 2.7.4.22). Catalysed by uridylate kinase: pyrH (BBK_2807).
2) UDP <=> UTP. ATP + UDP <=> ADP + UTP (R00156, EC 2.7.4.6). Catalysed by nucleoside-diphosphate kinase: BBK_3007.
3) UTP <=> CTP. ATP + UTP + Ammonia <=> ADP + Orthophosphate + CTP (R00571, EC 6.3.4.2). Catalysed by CTP synthase: pyrG (BBK_2686). Alternatively: ATP + UTP + L-Glutamine + H2O <=> ADP + Orthophosphate + CTP + L-Glutamate (R00573, EC 6.3.4.2). Catalysed by CTP synthase: pyrG.
4) CTP <=> CDP. ATP + CDP <=> ADP + CTP (R00570, EC 2.7.4.6). Catalysed by nucleoside-diphosphate kinase: BBK_3007.

Reaction sequence 32:
1) Sedoheptulose 7-phosphate <=> D-glycero-beta-D-manno-Heptose 7-phosphate (R05645, EC 5.3.1.28). Catalysed by D-sedoheptulose 7-phosphate isomerase: gmhA (BBK_1593), gmhA (BBK_2135).
2) D-glycero-beta-D-manno-Heptose 7-phosphate <=> D-glycero-beta-D-manno-Heptose 1,7-bisphosphate. ATP + D-glycero-beta-D-manno-Heptose 7-phosphate <=> ADP + D-glycero-beta-D-manno-Heptose 1,7-bisphosphate (R05646, EC 2.7.1.167). Catalysed by D-glycero-beta-D-manno-heptose-7-phosphate kinase: rfaE (BBK_2436).
3) D-glycero-beta-D-manno-Heptose 1,7-bisphosphate <=> D-glycero-beta-D-manno-Heptose 1-phosphate. D-glycero-beta-D-manno-Heptose 1,7-bisphosphate + H2O <=> D-glycero-beta-D-manno-Heptose 1-phosphate + Orthophosphate (R05647, EC 3.1.3.82). Catalysed by D-glycero-D-manno-heptose 1,7-bisphosphate phosphatase: gmhB (BBK_2137), BBK_5035, BBK_819.
4) D-glycero-beta-D-manno-Heptose 1-phosphate <=> ADP-D-glycero-beta-D-manno-heptose. ATP + D-glycero-beta-D-manno-Heptose 1-phosphate <=> Diphosphate + ADP-D-glycero-beta-D-manno-heptose (R05644, EC 2.7.7.70). Catalysed by D-glycero-beta-D-manno-heptose 1-phosphate adenylyltransferase: rfaE (BBK_1068).
5) ADP-D-glycero-beta-D-manno-heptose <=> ADP-L-glycero-beta-D-manno-heptose (R05176, EC 5.1.3.20). Catalysed by ADP-L-glycero-D-manno-heptose 6-epimerase: rfaD (BBK_2437).

Reaction sequence 33:
1) L-Tyrosine <=> 3-(4-Hydroxyphenyl)pyruvate. L-Tyrosine + 2-Oxoglutarate <=> 3-(4-Hydroxyphenyl)pyruvate + L-Glutamate (R00734, EC 2.6.1.57, 2.6.1.9). Catalysed by histidinol-phosphate aminotransferase: hisC, BBK_3208, BBK_3725; aromatic-amino-acid transaminase: tyrB (BBK_3635), tyrB (BBK_4975), BBK_5575.
2) 3-(4-Hydroxyphenyl)pyruvate <=> Homogentisate. 3-(4-Hydroxyphenyl)pyruvate + Oxygen <=> Homogentisate + CO2 (R02521, EC 1.13.11.27). Catalysed by 4-hydroxyphenylpyruvate dioxygenase: hppD (BBK_1622).
3) Homogentisate <=> 4-Maleylacetoacetate. Homogentisate + Oxygen <=> 4-Maleylacetoacetate (R02519, EC 1.13.11.5). Catalysed by homogentisate 1,2-dioxygenase: hmgA (BBK_2193).
4) 4-Maleylacetoacetate <=> 4-Fumarylacetoacetate (R03181, EC 5.2.1.2). Catalysed by maleylacetoacetate isomerase: maiA (BBK_947).
5) 4-Fumarylacetoacetate <=> Acetoacetate + Fumarate. Acetoacetate + Fumarate <=> 4-Fumarylacetoacetate + H2O (R01364, EC 3.7.1.2). Catalysed by fumarylacetoacetase: fahA (BBK_2194); fumarylacetoacetate (FAA) hydrolase: BBK_1074.

Reaction sequence 34:
1) L-Histidine <=> Urocanate. L-Histidine <=> Urocanate + Ammonia (R01168, EC 4.3.1.3). Catalysed by histidine ammonia-lyase: hutH (BBK_2613), BBK_3174.
2) Urocanate <=> 4-Imidazolone-5-propanoate. 4-Imidazolone-5-propanoate <=> Urocanate + H2O (R02914, EC 4.2.1.49). Catalysed by urocanate hydratase: hutU (BBK_2615), hutU (BBK_3176).
3) 4-Imidazolone-5-propanoate <=> N-Formimino-L-glutamate. 4-Imidazolone-5-propanoate + H2O <=> N-Formimino-L-glutamate (R02288, EC 3.5.2.7). Catalysed by imidazolonepropionase: hutI (BBK_2617).
4) N-Formimino-L-glutamate <=> N-Formyl-L-glutamate. N-Formimino-L-glutamate + H2O <=> N-Formyl-L-glutamate + Ammonia (R02286, EC 3.5.3.13). Catalysed by formimidoylglutamate deiminase: hutF (BBK_2618).
5) N-Formyl-L-glutamate <=> L-Glutamate. N-Formyl-L-glutamate + H2O <=> Formate + L-Glutamate (R00525, EC 3.5.1.68). Catalysed by N-formylglutamate deformylase: hutG (BBK_2619).

Reaction sequence 35:
1) L-Valine <=> 3-Methyl-2-oxobutanoic acid. Reaction R01214 (ilvE), as in step 5 of reaction sequence 8.
2) 3-Methyl-2-oxobutanoic acid <=> 2-Dehydropantoate. 5,10-Methylenetetrahydrofolate + 3-Methyl-2-oxobutanoic acid + H2O <=> Tetrahydrofolate + 2-Dehydropantoate (R01226, EC 2.1.2.11). Catalysed by 3-methyl-2-oxobutanoate hydroxymethyltransferase: panB (BBK_2106).
3) 2-Dehydropantoate <=> (R)-Pantoate. (R)-Pantoate + NADP+ <=> 2-Dehydropantoate + NADPH + H+ (R02472, EC 1.1.1.169). Catalysed by 2-dehydropantoate 2-reductase: BBK_2892, BBK_620, BBK_662.
4) New starting compound: L-Aspartate <=> beta-Alanine. L-Aspartate <=> beta-Alanine + CO2 (R00489, EC 4.1.1.11). Catalysed by aspartate 1-decarboxylase: panD (BBK_526).
5) (R)-Pantoate + beta-Alanine <=> Pantothenate. ATP + (R)-Pantoate + beta-Alanine <=> AMP + Diphosphate + Pantothenate (R02473, EC 6.3.2.1). Catalysed by pantoate--beta-alanine ligase: panC (BBK_525).

Reaction sequence 36:
1) Pantothenate <=> D-4'-Phosphopantothenate. ATP + Pantothenate <=> ADP + D-4'-Phosphopantothenate (R03018, EC 2.7.1.33). Catalysed by type III pantothenate kinase: coaX (BBK_1066).
2) D-4'-Phosphopantothenate <=> (R)-4'-Phosphopantothenoyl-L-cysteine. CTP + D-4'-Phosphopantothenate + L-Cysteine <=> CMP + Diphosphate + (R)-4'-Phosphopantothenoyl-L-cysteine (R04231, EC 6.3.2.5). Catalysed by phosphopantothenoylcysteine decarboxylase / phosphopantothenate---cysteine ligase: coaBC (BBK_599).
3) (R)-4'-Phosphopantothenoyl-L-cysteine <=> Pantetheine 4'-phosphate. (R)-4'-Phosphopantothenoyl-L-cysteine <=> Pantetheine 4'-phosphate + CO2 (R03269, EC 4.1.1.36). Catalysed by phosphopantothenoylcysteine decarboxylase / phosphopantothenate---cysteine ligase: coaBC.
4) Pantetheine 4'-phosphate <=> Dephospho-CoA. ATP + Pantetheine 4'-phosphate <=> Diphosphate + Dephospho-CoA (R03035, EC 2.7.7.3). Catalysed by pantetheine-phosphate adenylyltransferase: coaD (BBK_944).
5) Dephospho-CoA <=> CoA. ATP + Dephospho-CoA <=> ADP + CoA (R00130, EC 2.7.1.24). Catalysed by dephospho-CoA kinase: coaE (BBK_1909).

Reaction sequence 37:
1) Pimeloyl-[acyl-carrier protein] <=> 8-Amino-7-oxononanoate. Pimeloyl-[acyl-carrier protein] + L-Alanine <=> 8-Amino-7-oxononanoate + Acyl-carrier protein + CO2 (R10124, EC 2.3.1.47). Catalysed by 8-amino-7-oxononanoate synthase: bioF (BBK_1098), BBK_2144.
2) New starting compound: Pimeloyl-CoA <=> 8-Amino-7-oxononanoate. Pimeloyl-CoA + L-Alanine <=> 8-Amino-7-oxononanoate + CoA + CO2 (R03210, EC 2.3.1.47). Catalysed by 8-amino-7-oxononanoate synthase: bioF, BBK_2144.
3) 8-Amino-7-oxononanoate <=> 7,8-Diaminononanoate. S-Adenosyl-L-methionine + 8-Amino-7-oxononanoate <=> S-Adenosyl-4-methylthio-2-oxobutanoate + 7,8-Diaminononanoate (R03231, EC 2.6.1.62). Catalysed by adenosylmethionine---8-amino-7-oxononanoate aminotransferase: bioA (BBK_1097).
4) 7,8-Diaminononanoate <=> Dethiobiotin. ATP + 7,8-Diaminononanoate + CO2 <=> ADP + Orthophosphate + Dethiobiotin (R03182, EC 6.3.3.3). Catalysed by dethiobiotin synthetase: bioD (BBK_1099).
5) Dethiobiotin <=> Biotin. Dethiobiotin + Sulfur donor + 2 S-Adenosyl-L-methionine + 2 e- + 2 H+ <=> Biotin + 2 L-Methionine + 2 5'-Deoxyadenosine (R01078, EC 2.8.1.6). Catalysed by biotin synthase: bioB (BBK_1100).

Reaction sequence 38:
1) 3,4-Dihydroxyphenylacetate <=> 2-Hydroxy-5-carboxymethylmuconate semialdehyde. 3,4-Dihydroxyphenylacetate + Oxygen <=> 2-Hydroxy-5-carboxymethylmuconate semialdehyde (R03303, EC 1.13.11.15). Catalysed by 3,4-dihydroxyphenylacetate 2,3-dioxygenase: hpaD (BBK_3795).
2) 2-Hydroxy-5-carboxymethylmuconate semialdehyde <=> 5-Carboxymethyl-2-hydroxymuconate. 2-Hydroxy-5-carboxymethylmuconate semialdehyde + NAD+ + H2O <=> 5-Carboxymethyl-2-hydroxymuconate + NADH + H+ (R04418, EC 1.2.1.60). Catalysed by 5-carboxymethyl-2-hydroxymuconic-semialdehyde dehydrogenase: hpaE (BBK_3796).
3) 5-Carboxymethyl-2-hydroxymuconate <=> 5-Carboxy-2-oxohept-3-enedioate (R04379, EC 5.3.3.10). Catalysed by 5-carboxymethyl-2-hydroxymuconate isomerase: hpcD (BBK_3794).
4) 5-Carboxy-2-oxohept-3-enedioate <=> 2-Hydroxyhepta-2,4-dienedioate. 5-Carboxy-2-oxohept-3-enedioate <=> 2-Hydroxyhepta-2,4-dienedioate + CO2 (R04380, EC 4.1.1.68). Catalysed by 5-oxopent-3-ene-1,2,5-tricarboxylate decarboxylase / 2-hydroxyhepta-2,4-diene-1,7-dioate isomerase: hpaG (BBK_3797), hpaG (BBK_3798).
5) 2-Hydroxyhepta-2,4-dienedioate <=> 2-Oxohept-3-enedioate. 2-Oxohept-3-enedioate <=> 2-Hydroxyhepta-2,4-dienedioate (R04134, EC 5.3.3.-). Catalysed by 5-oxopent-3-ene-1,2,5-tricarboxylate decarboxylase / 2-hydroxyhepta-2,4-diene-1,7-dioate isomerase: hpaG.

Reaction sequence 39:
1) D-Galactonate <=> 2-Dehydro-3-deoxy-D-galactonate. D-Galactonate <=> 2-Dehydro-3-deoxy-D-galactonate + H2O (R03033, EC 4.2.1.6). Catalysed by galactonate dehydratase: BBK_4834, dgoD (BBK_786).
2) 2-Dehydro-3-deoxy-D-galactonate <=> 2-Dehydro-3-deoxy-6-phospho-D-galactonate. ATP + 2-Dehydro-3-deoxy-D-galactonate <=> ADP + 2-Dehydro-3-deoxy-6-phospho-D-galactonate (R03387, EC 2.7.1.58). Catalysed by 2-dehydro-3-deoxygalactonokinase: BBK_1951.
3) 2-Dehydro-3-deoxy-6-phospho-D-galactonate <=> D-Glyceraldehyde 3-phosphate. 2-Dehydro-3-deoxy-6-phospho-D-galactonate <=> Pyruvate + D-Glyceraldehyde 3-phosphate (R01064, EC 4.1.2.21). Catalysed by 2-dehydro-3-deoxyphosphogalactonate aldolase: BBK_1952.
4) D-Glyceraldehyde 3-phosphate <=> 3-Phospho-D-glyceroyl phosphate. Reaction R01061 (gap), as in step 6 of reaction sequence 9.
5) 3-Phospho-D-glyceroyl phosphate <=> 3-Phospho-D-glycerate. Reaction R01512 (BBK_711), as in step 7 of reaction sequence 9.

Reaction sequence 40:
1) GTP <=> (8S)-3',8-Cyclo-7,8-dihydroguanosine 5'-triphosphate. GTP + S-Adenosyl-L-methionine + Reduced acceptor <=> (8S)-3',8-Cyclo-7,8-dihydroguanosine 5'-triphosphate + 5'-Deoxyadenosine + L-Methionine + Acceptor (R09394, EC 4.1.99.22). Catalysed by GTP 3',8-cyclase: moaA (BBK_2500).
2) (8S)-3',8-Cyclo-7,8-dihydroguanosine 5'-triphosphate <=> Precursor Z. (8S)-3',8-Cyclo-7,8-dihydroguanosine 5'-triphosphate + H2O <=> Precursor Z + Diphosphate (R11372, EC 4.6.1.17). Catalysed by cyclic pyranopterin monophosphate synthase: moaC (BBK_721).
3) Precursor Z <=> Molybdopterin. Precursor Z + 2 Thiocarboxy-[sulfur-carrier protein] <=> Molybdopterin + 2 Sulfur-carrier protein (R09395, EC 2.8.1.12). Catalysed by molybdopterin synthase catalytic subunit: BBK_2978.
4) Molybdopterin <=> Adenylated molybdopterin. ATP + Molybdopterin <=> Diphosphate + Adenylated molybdopterin (R09726, EC 2.7.7.75). Catalysed by molybdopterin adenylyltransferase: BBK_2467.
5) Adenylated molybdopterin <=> Molybdoenzyme molybdenum cofactor. Adenylated molybdopterin + Molybdate <=> Molybdoenzyme molybdenum cofactor + AMP + H2O (R09735, EC 2.10.1.1). Catalysed by molybdopterin molybdotransferase: BBK_2498, BBK_2976.

Reaction sequence 41:
1) D-Fructose 6-phosphate <=> D-Mannose 6-phosphate. D-Mannose 6-phosphate <=> D-Fructose 6-phosphate (R00772, EC 5.3.1.8). Catalysed by mannose-1-phosphate guanylyltransferase / mannose-6-phosphate isomerase: BBK_2119, BBK_4566, BBK_880.
2) D-Mannose 6-phosphate <=> D-Mannose 1-phosphate (R01818, EC 5.4.2.8). Catalysed by phosphomannomutase / phosphoglucomutase: BBK_2278.
3) D-Mannose 1-phosphate <=> GDP-mannose. GTP + D-Mannose 1-phosphate <=> Diphosphate + GDP-mannose (R00885, EC 2.7.7.13). Catalysed by mannose-1-phosphate guanylyltransferase / mannose-6-phosphate isomerase: BBK_2119, BBK_4566, BBK_880.
4) GDP-mannose <=> GDP-4-dehydro-6-deoxy-D-mannose. GDP-mannose <=> GDP-4-dehydro-6-deoxy-D-mannose + H2O (R00888, EC 4.2.1.47). Catalysed by GDPmannose 4,6-dehydratase: gmd (BBK_4405).
5) GDP-4-dehydro-6-deoxy-D-mannose <=> GDP-4-amino-4,6-dideoxy-alpha-D-mannose. GDP-4-amino-4,6-dideoxy-alpha-D-mannose + 2-Oxoglutarate <=> GDP-4-dehydro-6-deoxy-D-mannose + L-Glutamate (R10460, EC 2.6.1.102). Catalysed by perosamine synthetase: BBK_5627.

Reaction sequence 42:
1) IMP <=> N6-(1,2-Dicarboxyethyl)-AMP. GTP + IMP + L-Aspartate <=> GDP + Orthophosphate + N6-(1,2-Dicarboxyethyl)-AMP (R01135, EC 6.3.4.4). Catalysed by adenylosuccinate synthase: purA (BBK_3021).
2) N6-(1,2-Dicarboxyethyl)-AMP <=> AMP. N6-(1,2-Dicarboxyethyl)-AMP <=> Fumarate + AMP (R01083, EC 4.3.2.2). Catalysed by adenylosuccinate lyase: purB.
3) AMP <=> ADP. ATP + AMP <=> 2 ADP (R00127, EC 2.7.4.3). Catalysed by adenylate kinase: adk (BBK_630).
4) ADP <=> ATP. ATP + NDP <=> ADP + Nucleoside triphosphate (R00331, EC 2.7.4.6). Catalysed by nucleoside-diphosphate kinase: BBK_3007.

Reaction sequence 43:
1) D-Ribulose 5-phosphate <=> D-Arabinose 5-phosphate. D-Arabinose 5-phosphate <=> D-Ribulose 5-phosphate (R01530, EC 5.3.1.13). Catalysed by arabinose-5-phosphate isomerase: BBK_2162, BBK_921.
2) D-Arabinose 5-phosphate <=> 3-Deoxy-D-manno-octulosonate 8-phosphate. 3-Deoxy-D-manno-octulosonate 8-phosphate + Orthophosphate <=> Phosphoenolpyruvate + D-Arabinose 5-phosphate + H2O (R03254, EC 2.5.1.55). Catalysed by 2-dehydro-3-deoxyphosphooctonate aldolase (KDO 8-P synthase): kdsA (BBK_2160), kdsA (BBK_2687).
3) 3-Deoxy-D-manno-octulosonate 8-phosphate <=> 3-Deoxy-D-manno-octulosonate. 3-Deoxy-D-manno-octulosonate 8-phosphate + H2O <=> 3-Deoxy-D-manno-octulosonate + Orthophosphate (R03350, EC 3.1.3.45). Catalysed by 3-deoxy-D-manno-octulosonate 8-phosphate phosphatase (KDO 8-P phosphatase): BBK_2161, BBK_922.
4) 3-Deoxy-D-manno-octulosonate <=> CMP-3-deoxy-D-manno-octulosonate. CTP + 3-Deoxy-D-manno-octulosonate <=> Diphosphate + CMP-3-deoxy-D-manno-octulosonate (R03351, EC 2.7.7.38). Catalysed by 3-deoxy-manno-octulosonate cytidylyltransferase (CMP-KDO synthetase): kdsB (BBK_629).

Reaction sequence 44:
1) beta-D-Glucose 6-phosphate <=> D-Glucono-1,5-lactone 6-phosphate. Reaction R02736 (zwf), as in step 1 of reaction sequence 6.
2) D-Glucono-1,5-lactone 6-phosphate <=> 6-Phospho-D-gluconate. Reaction R02035 (BBK_2339, BBK_407), as in step 2 of reaction sequence 6.
3) 6-Phospho-D-gluconate <=> 2-Dehydro-3-deoxy-6-phospho-D-gluconate. 6-Phospho-D-gluconate <=> 2-Dehydro-3-deoxy-6-phospho-D-gluconate + H2O (R02036, EC 4.2.1.12). Catalysed by phosphogluconate dehydratase: edd (BBK_1990).

This pathway is Metabolic pathways - Burkholderia pseudomallei NCTC 13179.
KEGG pathway bpk01100
